# Fatty acid metabolism - Candidatus Methanoplasma termitum
KEGG pathway mear01212
Organism: Candidatus Methanoplasma termitum (Prokaryotes > Archaea > Thermoplasmatota > Methanoplasma)
The steps and any description are KEGG's general ones. This genome's genes are matched to them by orthology.
Class: Pathway map

Reactions
  3-Oxohexanoyl-CoA <=> Butanoyl-CoA + Acetyl-CoA. Acetyl-CoA + Butanoyl-CoA <=> CoA + 3-Oxohexanoyl-CoA (R01177, EC 2.3.1.9). Catalysed by acetyl-CoA C-acetyltransferase: fadA1 (Mpt1_c02860), fadA2 (Mpt1_c14570).
  Acetoacetyl-CoA <=> Acetyl-CoA. 2 Acetyl-CoA <=> CoA + Acetoacetyl-CoA (R00238, EC 2.3.1.9). Catalysed by acetyl-CoA C-acetyltransferase: fadA1, fadA2.
